A KEGG organism pathway
Organism: Bacillus thuringiensis YBT-1518 (Prokaryotes > Bacteria > Bacilli > Bacillus)
Projected from a reference pathway through KEGG orthologs, so not all of it need apply to this organism.

## Reaction sequence 1
1. Pyruvate => (S)-2-Acetolactate. (S)-2-Acetolactate + CO2 <=> 2 Pyruvate (R00226, EC 2.2.1.6). Catalysed by acetolactate synthase I/II/III large subunit: YBT1518_05380, YBT1518_08010, YBT1518_10280; acetolactate synthase I/III small subunit: ilvH (YBT1518_08015), YBT1518_10285.
2. (S)-2-Acetolactate <=> 3-Hydroxy-3-methyl-2-oxobutanoic acid (R05071, EC 1.1.1.86). Catalysed by ketol-acid reductoisomerase: YBT1518_08020, YBT1518_10290.
3. 3-Hydroxy-3-methyl-2-oxobutanoic acid => (R)-2,3-Dihydroxy-3-methylbutanoate. (R)-2,3-Dihydroxy-3-methylbutanoate + NADP+ <=> 3-Hydroxy-3-methyl-2-oxobutanoic acid + NADPH + H+ (R04440, EC 1.1.1.86). Catalysed by ketol-acid reductoisomerase: YBT1518_08020, YBT1518_10290.
  Alternative to steps 2-3: (S)-2-Acetolactate => (R)-2,3-Dihydroxy-3-methylbutanoate. (R)-2,3-Dihydroxy-3-methylbutanoate + NADP+ <=> (S)-2-Acetolactate + NADPH + H+ (R04439, EC 1.1.1.86). Catalysed by ketol-acid reductoisomerase: YBT1518_08020, YBT1518_10290.
4. (R)-2,3-Dihydroxy-3-methylbutanoate => 3-Methyl-2-oxobutanoic acid. (R)-2,3-Dihydroxy-3-methylbutanoate <=> 3-Methyl-2-oxobutanoic acid + H2O (R04441, EC 4.2.1.9). Catalysed by dihydroxy-acid dehydratase: YBT1518_10295.
5. 3-Methyl-2-oxobutanoic acid <=> L-Valine. L-Valine + 2-Oxoglutarate <=> 3-Methyl-2-oxobutanoic acid + L-Glutamate (R01214, EC 2.6.1.42). Catalysed by branched-chain amino acid aminotransferase: YBT1518_08005, YBT1518_10275.
6. New starting compound: 2-Oxobutanoate => (S)-2-Aceto-2-hydroxybutanoate. Pyruvate + 2-Oxobutanoate <=> (S)-2-Aceto-2-hydroxybutanoate + CO2 (R08648, EC 2.2.1.6). Catalysed by acetolactate synthase I/II/III large subunit: YBT1518_05380, YBT1518_08010, YBT1518_10280; acetolactate synthase I/III small subunit: ilvH, YBT1518_10285.
7. (S)-2-Aceto-2-hydroxybutanoate <=> (R)-3-Hydroxy-3-methyl-2-oxopentanoate (R05069, EC 1.1.1.86). Catalysed by ketol-acid reductoisomerase: YBT1518_08020, YBT1518_10290.
8. (R)-3-Hydroxy-3-methyl-2-oxopentanoate => (R)-2,3-Dihydroxy-3-methylpentanoate. (R)-2,3-Dihydroxy-3-methylpentanoate + NADP+ <=> (R)-3-Hydroxy-3-methyl-2-oxopentanoate + NADPH + H+ (R05068, EC 1.1.1.86). Catalysed by ketol-acid reductoisomerase: YBT1518_08020, YBT1518_10290.
9. (R)-2,3-Dihydroxy-3-methylpentanoate => (S)-3-Methyl-2-oxopentanoic acid. (R)-2,3-Dihydroxy-3-methylpentanoate <=> (S)-3-Methyl-2-oxopentanoic acid + H2O (R05070, EC 4.2.1.9). Catalysed by dihydroxy-acid dehydratase: YBT1518_10295.
10. (S)-3-Methyl-2-oxopentanoic acid <=> L-Isoleucine. L-Isoleucine + 2-Oxoglutarate <=> (S)-3-Methyl-2-oxopentanoic acid + L-Glutamate (R02199, EC 2.6.1.42). Catalysed by branched-chain amino acid aminotransferase: YBT1518_08005, YBT1518_10275.

## Reaction sequence 2
1. Oxaloacetate + Acetyl-CoA => Citrate. Citrate + CoA <=> Acetyl-CoA + H2O + Oxaloacetate (R00351, EC 2.3.3.1). Catalysed by citrate synthase: YBT1518_12680, YBT1518_25395.
2. Citrate => Isocitrate. Citrate <=> cis-Aconitate + H2O (R01325, EC 4.2.1.3). Catalysed by aconitate hydratase: YBT1518_19840. Then: Isocitrate <=> cis-Aconitate + H2O (R01900, EC 4.2.1.3). Catalysed by aconitate hydratase: YBT1518_19840. Alternatively: Citrate <=> Isocitrate (R01324, EC 4.2.1.3). Catalysed by aconitate hydratase: YBT1518_19840.
3. Isocitrate => 2-Oxoglutarate. Isocitrate + NADP+ <=> Oxalosuccinate + NADPH + H+ (R01899, EC 1.1.1.42). Catalysed by isocitrate dehydrogenase: YBT1518_25390. Then: Oxalosuccinate <=> 2-Oxoglutarate + CO2 (R00268, EC 1.1.1.42). Catalysed by isocitrate dehydrogenase: YBT1518_25390. Alternatively: Isocitrate + NADP+ <=> 2-Oxoglutarate + CO2 + NADPH + H+ (R00267, EC 1.1.1.42). Catalysed by isocitrate dehydrogenase: YBT1518_25390.

## Reaction sequence 3
1. L-Glutamate => N-Acetyl-L-glutamate. Acetyl-CoA + L-Glutamate <=> CoA + N-Acetyl-L-glutamate (R00259, EC 2.3.1.1). Catalysed by amino-acid N-acetyltransferase: YBT1518_05160; glutamate N-acetyltransferase / amino-acid N-acetyltransferase: argJ (YBT1518_22845).
2. N-Acetyl-L-glutamate => N-Acetyl-L-glutamate 5-phosphate. ATP + N-Acetyl-L-glutamate <=> ADP + N-Acetyl-L-glutamate 5-phosphate (R02649, EC 2.7.2.8). Catalysed by acetylglutamate kinase: YBT1518_22840.
3. N-Acetyl-L-glutamate 5-phosphate => N-Acetyl-L-glutamate 5-semialdehyde. N-Acetyl-L-glutamate 5-semialdehyde + Orthophosphate + NADP+ <=> N-Acetyl-L-glutamate 5-phosphate + NADPH + H+ (R03443, EC 1.2.1.38). Catalysed by N-acetyl-gamma-glutamyl-phosphate reductase: argC (YBT1518_22850).
4. N-Acetyl-L-glutamate 5-semialdehyde => N-Acetylornithine. N-Acetylornithine + 2-Oxoglutarate <=> N-Acetyl-L-glutamate 5-semialdehyde + L-Glutamate (R02283, EC 2.6.1.11). Catalysed by acetylornithine/N-succinyldiaminopimelate aminotransferase: YBT1518_16580, argD (YBT1518_22835).
5. N-Acetylornithine => L-Ornithine. N-Acetylornithine + H2O <=> Acetate + L-Ornithine (R00669, EC 3.5.1.16). Catalysed by acetylornithine deacetylase: YBT1518_12475. Alternatively: N-Acetylornithine + L-Glutamate <=> L-Ornithine + N-Acetyl-L-glutamate (R02282, EC 2.3.1.35). Catalysed by glutamate N-acetyltransferase / amino-acid N-acetyltransferase: argJ.

## Reaction sequence 4
1. 3-Methyl-2-oxobutanoic acid + Acetyl-CoA => alpha-Isopropylmalate. alpha-Isopropylmalate + CoA <=> Acetyl-CoA + 3-Methyl-2-oxobutanoic acid + H2O (R01213, EC 2.3.3.13). Catalysed by 2-isopropylmalate synthase: YBT1518_08025.
2. alpha-Isopropylmalate => (2R,3S)-3-Isopropylmalate. alpha-Isopropylmalate <=> 2-Isopropylmaleate + H2O (R03968, EC 4.2.1.33). Catalysed by 3-isopropylmalate/(R)-2-methylmalate dehydratase large subunit: YBT1518_08035; 3-isopropylmalate/(R)-2-methylmalate dehydratase small subunit: leuD (YBT1518_08040). Then: (2R,3S)-3-Isopropylmalate <=> 2-Isopropylmaleate + H2O (R04001, EC 4.2.1.33). Catalysed by 3-isopropylmalate/(R)-2-methylmalate dehydratase large subunit: YBT1518_08035; 3-isopropylmalate/(R)-2-methylmalate dehydratase small subunit: leuD.
3. (2R,3S)-3-Isopropylmalate => 4-Methyl-2-oxopentanoate. (2R,3S)-3-Isopropylmalate + NAD+ <=> (2S)-2-Isopropyl-3-oxosuccinate + NADH + H+ (R04426, EC 1.1.1.85). Catalysed by 3-isopropylmalate dehydrogenase: YBT1518_08030. Then: 4-Methyl-2-oxopentanoate + CO2 <=> (2S)-2-Isopropyl-3-oxosuccinate (R01652). Non-enzymatic.

## Reaction sequence 5 (genes listed for only part of it)
1. Pyruvate => (R)-2-Methylmalate. Reaction R07399. No gene is listed for this step.
2. (R)-2-Methylmalate => 2-Methylmaleate. (R)-2-Methylmalate <=> 2-Methylmaleate + H2O (R03896, EC 4.2.1.35). Catalysed by 3-isopropylmalate/(R)-2-methylmalate dehydratase large subunit: YBT1518_08035; 3-isopropylmalate/(R)-2-methylmalate dehydratase small subunit: leuD.
3. 2-Methylmaleate => D-erythro-3-Methylmalate. 2-Methylmaleate + H2O <=> D-erythro-3-Methylmalate (R03898, EC 4.2.1.35). Catalysed by 3-isopropylmalate/(R)-2-methylmalate dehydratase large subunit: YBT1518_08035; 3-isopropylmalate/(R)-2-methylmalate dehydratase small subunit: leuD.
4. D-erythro-3-Methylmalate => 2-Oxobutanoate. 2-Oxobutanoate + CO2 + NADH + H+ <=> D-erythro-3-Methylmalate + NAD+ (R00994, EC 1.1.1.85). Catalysed by 3-isopropylmalate dehydrogenase: YBT1518_08030.

## Further reactions
  L-Aspartate => 4-Phospho-L-aspartate. ATP + L-Aspartate <=> ADP + 4-Phospho-L-aspartate (R00480, EC 2.7.2.4). Catalysed by aspartate kinase: YBT1518_10135, YBT1518_20850.
  4-Phospho-L-aspartate => L-Aspartate 4-semialdehyde. L-Aspartate 4-semialdehyde + Orthophosphate + NADP+ <=> 4-Phospho-L-aspartate + NADPH + H+ (R02291, EC 1.2.1.11). Catalysed by aspartate-semialdehyde dehydrogenase: YBT1518_13065, YBT1518_20855.
  Links 2-Oxoglutarate + L-Phenylalanine and L-Glutamate + Phenylpyruvate. L-Phenylalanine + 2-Oxoglutarate <=> Phenylpyruvate + L-Glutamate (R00694, EC 2.6.1.1). Catalysed by aspartate aminotransferase: YBT1518_08760.
  Links 2-Oxoglutarate + L-Tyrosine and L-Glutamate + 3-(4-Hydroxyphenyl)pyruvate. L-Tyrosine + 2-Oxoglutarate <=> 3-(4-Hydroxyphenyl)pyruvate + L-Glutamate (R00734, EC 2.6.1.1). Catalysed by aspartate aminotransferase: YBT1518_08760.
  2-Oxoglutarate => Succinyl-CoA. 2 Reduced ferredoxin + Succinyl-CoA + CO2 + 2 H+ <=> 2 Oxidized ferredoxin + 2-Oxoglutarate + CoA (R01197, EC 1.2.7.11, 1.2.7.3). Catalysed by 2-oxoglutarate/2-oxoacid ferredoxin oxidoreductase subunit alpha: YBT1518_20725; 2-oxoglutarate/2-oxoacid ferredoxin oxidoreductase subunit beta: YBT1518_20720.
  2-Oxoglutarate => Succinyl-CoA. 2-Oxoglutarate + CoA + NAD+ <=> Succinyl-CoA + CO2 + NADH + H+ (R08549, EC 1.2.1.105). Catalysed by 2-oxoglutarate dehydrogenase E1 component: sucA (YBT1518_07330); dihydrolipoyl dehydrogenase: acoL (YBT1518_15300), YBT1518_22020, YBT1518_23005; 2-oxoglutarate dehydrogenase E2 component (dihydrolipoamide succinyltransferase): YBT1518_07325.
  2-Oxoadipate => Glutaryl-CoA. 2-Oxoadipate + CoA + NAD+ <=> Glutaryl-CoA + CO2 + NADH + H+ (R01933, EC 1.2.1.-). Catalysed by dihydrolipoyl dehydrogenase: acoL, YBT1518_22020, YBT1518_23005; 2-oxoglutarate dehydrogenase E2 component (dihydrolipoamide succinyltransferase): YBT1518_07325.
  Pyruvate => Acetyl-CoA. Pyruvate + CoA + NAD+ <=> Acetyl-CoA + CO2 + NADH + H+ (R00209, EC 1.2.1.104). Catalysed by pyruvate dehydrogenase E1 component subunit alpha: YBT1518_22035; pyruvate dehydrogenase E1 component subunit beta: YBT1518_22030; dihydrolipoyl dehydrogenase: acoL, YBT1518_22020, YBT1518_23005; pyruvate dehydrogenase E2 component (dihydrolipoyllysine-residue acetyltransferase): YBT1518_15305, YBT1518_22025.
  Pyruvate => Acetyl-CoA. 2 Reduced ferredoxin + Acetyl-CoA + CO2 + 2 H+ <=> 2 Oxidized ferredoxin + Pyruvate + CoA (R01196, EC 1.2.7.11). Catalysed by 2-oxoglutarate/2-oxoacid ferredoxin oxidoreductase subunit alpha: YBT1518_20725; 2-oxoglutarate/2-oxoacid ferredoxin oxidoreductase subunit beta: YBT1518_20720.
  (S)-2-Acetolactate => (R)-Acetoin. (S)-2-Acetolactate <=> (R)-Acetoin + CO2 (R02948, EC 4.1.1.5). Catalysed by acetolactate decarboxylase: YBT1518_05385.
  3-Methyl-2-oxobutanoic acid => 2-Methylpropanoyl-CoA. 3-Methyl-2-oxobutanoic acid + CoA + NAD+ <=> 2-Methylpropanoyl-CoA + CO2 + NADH + H+ (R01210, EC 1.2.1.25). Catalysed by 2-oxoisovalerate dehydrogenase E1 component subunit alpha: YBT1518_23000; 2-oxoisovalerate dehydrogenase E1 component subunit beta: YBT1518_22995; dihydrolipoyl dehydrogenase: acoL, YBT1518_22020, YBT1518_23005; 2-oxoisovalerate dehydrogenase E2 component (dihydrolipoyl transacylase): YBT1518_22990.
  2-Oxobutanoate <=> (S)-2-Aminobutanoate. (S)-2-Aminobutanoate + 2-Oxoglutarate <=> 2-Oxobutanoate + L-Glutamate (R10991, EC 2.6.1.42). Catalysed by branched-chain amino acid aminotransferase: YBT1518_08005, YBT1518_10275.
  (S)-3-Methyl-2-oxopentanoic acid => (S)-2-Methylbutanoyl-CoA. (S)-3-Methyl-2-oxopentanoic acid + CoA + NAD+ <=> (S)-2-Methylbutanoyl-CoA + CO2 + NADH + H+ (R03171, EC 1.2.1.25). Catalysed by 2-oxoisovalerate dehydrogenase E1 component subunit alpha: YBT1518_23000; 2-oxoisovalerate dehydrogenase E1 component subunit beta: YBT1518_22995; dihydrolipoyl dehydrogenase: acoL, YBT1518_22020, YBT1518_23005; 2-oxoisovalerate dehydrogenase E2 component (dihydrolipoyl transacylase): YBT1518_22990.
  Oxaloacetate <=> L-Aspartate. L-Aspartate + 2-Oxoglutarate <=> Oxaloacetate + L-Glutamate (R00355, EC 2.6.1.1). Catalysed by aspartate aminotransferase: YBT1518_08760.
  alpha-Isopropylmalate => (2R,3S)-3-Isopropylmalate. (2R,3S)-3-Isopropylmalate <=> alpha-Isopropylmalate (R10170, EC 4.2.1.33). Catalysed by 3-isopropylmalate/(R)-2-methylmalate dehydratase large subunit: YBT1518_08035; 3-isopropylmalate/(R)-2-methylmalate dehydratase small subunit: leuD.
  (2R,3S)-3-Isopropylmalate => 4-Methyl-2-oxopentanoate. (2R,3S)-3-Isopropylmalate + NAD+ <=> 4-Methyl-2-oxopentanoate + CO2 + NADH + H+ (R10052, EC 1.1.1.85). Catalysed by 3-isopropylmalate dehydrogenase: YBT1518_08030.
  4-Methyl-2-oxopentanoate <=> L-Leucine. L-Leucine + 2-Oxoglutarate <=> 4-Methyl-2-oxopentanoate + L-Glutamate (R01090, EC 2.6.1.42). Catalysed by branched-chain amino acid aminotransferase: YBT1518_08005, YBT1518_10275.
  4-Methyl-2-oxopentanoate => 3-Methylbutanoyl-CoA. 4-Methyl-2-oxopentanoate + CoA + NAD+ <=> 3-Methylbutanoyl-CoA + CO2 + NADH + H+ (R01651, EC 1.2.1.25). Catalysed by 2-oxoisovalerate dehydrogenase E1 component subunit alpha: YBT1518_23000; 2-oxoisovalerate dehydrogenase E1 component subunit beta: YBT1518_22995; dihydrolipoyl dehydrogenase: acoL, YBT1518_22020, YBT1518_23005; 2-oxoisovalerate dehydrogenase E2 component (dihydrolipoyl transacylase): YBT1518_22990.
  2-(2'-Methylthio)ethylmalic acid <=> 3-(2'-Methylthio)ethylmalic acid (R08620, EC 4.2.1.170). Catalysed by 3-isopropylmalate/(R)-2-methylmalate dehydratase large subunit: YBT1518_08035.
  Links 2-Oxo-5-methylthiopentanoic acid and Homomethionine. 2-Oxo-5-methylthiopentanoic acid + L-Amino acid <=> Homomethionine + 2-Oxo acid (R08622, EC 2.6.1.-). Catalysed by branched-chain amino acid aminotransferase: YBT1518_08005, YBT1518_10275.
  2-(3'-Methylthio)propylmalic acid <=> 3-(3'-Methylthio)propylmalic acid (R08624, EC 4.2.1.170). Catalysed by 3-isopropylmalate/(R)-2-methylmalate dehydratase large subunit: YBT1518_08035.
  Links 2-Oxo-6-methylthiohexanoic acid and Dihomomethionine. 2-Oxo-6-methylthiohexanoic acid + L-Amino acid <=> Dihomomethionine + 2-Oxo acid (R08626, EC 2.6.1.-). Catalysed by branched-chain amino acid aminotransferase: YBT1518_08005, YBT1518_10275.
  2-(4'-Methylthio)butylmalic acid <=> 3-(4'-Methylthio)butylmalic acid (R08628, EC 4.2.1.170). Catalysed by 3-isopropylmalate/(R)-2-methylmalate dehydratase large subunit: YBT1518_08035.
  2-(5'-Methylthio)pentylmalic acid <=> 3-(5'-Methylthio)pentylmalic acid (R08634, EC 4.2.1.170). Catalysed by 3-isopropylmalate/(R)-2-methylmalate dehydratase large subunit: YBT1518_08035.
  2-(6'-Methylthio)hexylmalic acid <=> 3-(6'-Methylthio)hexylmalic acid (R08641, EC 4.2.1.170). Catalysed by 3-isopropylmalate/(R)-2-methylmalate dehydratase large subunit: YBT1518_08035.
  2-(7'-Methylthio)heptylmalic acid <=> 3-(7'-Methylthio)heptylmalic acid (R08645, EC 4.2.1.170). Catalysed by 3-isopropylmalate/(R)-2-methylmalate dehydratase large subunit: YBT1518_08035.

This pathway is 2-Oxocarboxylic acid metabolism - Bacillus thuringiensis YBT-1518.
KEGG pathway bthu01210
Class: Pathway map

## Modules complete in this genome
  Valine/isoleucine biosynthesis, pyruvate => valine / 2-oxobutanoate => isoleucine (M00019)
  Ornithine biosynthesis, glutamate => ornithine (M00028)
  Citrate cycle, first carbon oxidation, oxaloacetate => 2-oxoglutarate (M00010)
  Citrate cycle, second carbon oxidation, 2-oxoglutarate => oxaloacetate (M00011)
  Leucine biosynthesis, 2-oxoisovalerate => 2-oxoisocaproate (M00432)
  Pyruvate oxidation, pyruvate => acetyl-CoA (M00307)
